One subsystem of AGORA2 Salmonella enterica subsp enterica serovar Agona str 10 A 05, a genome-scale metabolic model of Salmonella enterica subsp enterica serovar Agona str 10 A 05, version 2.01: 15 reactions and 18 genes.

- D-ribulose 5-phosphate(2-) => 3,4-dihydroxy-2-butanone 4-phosphate + Formate + H+ in the cytosol. 3,4-Dihydroxy-2-butanone-4-phosphate synthase (EC 4.1.99.12), encoded by 1265679.3.1773_6.peg.
- 4-(1-D-Ribitylamino)-5-aminouracil + 3,4-dihydroxy-2-butanone 4-phosphate => 6,7-Dimethyl-8-(1-D-ribityl)lumazine + 2 H2O + phosphate in the cytosol. riboflavin synthase (EC 2.5.1.9), encoded by 1265679.3.875_8.peg.
- 2 6,7-Dimethyl-8-(1-D-ribityl)lumazine => 4-(1-D-Ribitylamino)-5-aminouracil + Riboflavin in the cytosol. riboflavin synthase (EC 2.5.1.9), encoded by 1265679.3.1163_10.peg.
- CTP + Riboflavin <=> CDP + FMN + H+ in the cytosol. CTP:riboflavin 5-phosphotransferase, encoded by WP_000706466.1.
- FMN + H2O => phosphate + Riboflavin in the cytosol. Acid Phosphatase (FMN) (EC 3.1.3.2), encoded by WP_000985574.1 or WP_000217910.1.
- ATP + Riboflavin => ADP + FMN + H+ in the cytosol. Riboflavin Kinase (EC 2.7.1.26), encoded by 1265679.3.4145_19_17.peg.
- ATP + FMN + H+ => FAD + Diphosphate in the cytosol. FMN Adenylyltransferase (EC 2.7.7.2), encoded by 1265679.3.4145_19_17.peg.
- 2,5-Diamino-6-(ribosylamino)-4-(3H)-pyrimidinone 5-phosphate + H2O + H+ => 5-Amino-6-(5-phosphoribosylamino)uracil + Ammonium in the cytosol. diaminohydroxyphosphoribosylaminopryrimidine deaminase (25drapp) (EC 3.5.4.26), encoded by 1265679.3.876_2_5.peg.
- 5-Amino-6-(5-phosphoribosylamino)uracil + H+ + NADPH => 5-Amino-6-(5-phosphoribitylamino)uracil + NADP+ in the cytosol. 5-amino-6-(5-phosphoribosylamino)uracil reductase (EC 1.1.1.193), encoded by 1265679.3.876_2_5.peg.
- 5-Amino-6-(5-phosphoribitylamino)uracil + H2O => 4-(1-D-Ribitylamino)-5-aminouracil + phosphate in the cytosol. pyrimidine phosphatase (EC 3.1.3.-), encoded by WP_000830109.1.
- 4 Fe2+ + 4 H+ + O2 => 4 Fe3+ + 2 H2O in the cytosol. Ferroxidase (EC 1.16.3.1), encoded by SA10_RS13215.
- GTP + 3 H2O => 2,5-Diamino-6-hydroxy-4-(5-phosphoribosylamino)-pyrimidine + Formate + 2 H+ + Diphosphate in the cytosol. GTP cyclohydrolase II (EC 3.5.4.25), encoded by 1265679.3.2240.peg.
- 2,5-Diamino-6-hydroxy-4-(5-phosphoribosylamino)-pyrimidine + H2O + H+ => 5-Amino-6-(5-phosphoribosylamino)uracil + Ammonium in the cytosol. diaminohydroxyphosphoribosylaminopyrimidine deaminase (EC 3.5.4.26), encoded by SA10_RS10775 and SA10_RS10775.
- ATP + GTP => AMP + Guanosine 3-diphosphate 5-triphosphate + H+ in the cytosol. GTP diphosphokinase (EC 2.7.6.5), encoded by SA10_RS08400 or SA10_RS13625.
- H2O + NMN => phosphate + N-Ribosylnicotinamide in the cytosol. 5-Nucleotidase (dTMP) (EC 3.1.3.35, 3.1.3.5, 3.1.3.89), encoded by (SA10_RS23520 or SA10_RS25525 or SA10_RS10395) or SA10_RS23200.

Genes: WP_000985574.1, WP_000217910.1, 1265679.3.876_2_5.peg, 1265679.3.1773_6.peg, SA10_RS10775, SA10_RS13215, 1265679.3.4145_19_17.peg, 1265679.3.2240.peg, SA10_RS08400, SA10_RS13625, SA10_RS23520, SA10_RS25525, SA10_RS10395, SA10_RS23200, WP_000830109.1, WP_000706466.1, 1265679.3.875_8.peg, 1265679.3.1163_10.peg

Subsystem: Vitamin B2 metabolism